Cardiolipin Biosynthesis CL(20:4(5Z,8Z,11Z,14Z)/20:5(5Z,8Z,11Z,14Z,17Z)/18:1(9Z)/20:4(5Z,8Z,11Z,14Z)) (SMP0337848)

Organism: Mus musculus
Category: Metabolite Pathway / Metabolic

Summary:
Cardiolipin (CL) is an important component of the inner mitochondrial membrane where it constitutes about 20% of the total lipid composition. It is essential for the optimal function of numerous enzymes that are involved in mitochondrial energy metabolism (Wikipedia). Cardiolipin biosynthesis occurs mainly in the mitochondria, but there also exists an alternative synthesis route for CDP-diacylglycerol that takes place in the endoplasmic reticulum. This second route may supplement this pathway. All membrane-localized enzymes are coloured dark green in the image. First, dihydroxyacetone phosphate (or glycerone phosphate) from glycolysis is used by the cytosolic enzyme glycerol-3-phosphate dehydrogenase [NAD(+)] to synthesize sn-glycerol 3-phosphate. Second, the mitochondrial outer membrane enzyme glycerol-3-phosphate acyltransferase esterifies an acyl-group to the sn-1 position of sn-glycerol 3-phosphate to form 1-acyl-sn-glycerol 3-phosphate (lysophosphatidic acid or LPA). Third, the enzyme 1-acyl-sn-glycerol-3-phosphate acyltransferase converts LPA into phosphatidic acid (PA or 1,2-diacyl-sn-glycerol 3-phosphate) by esterifying an acyl-group to the sn-2 position of the glycerol backbone. PA is then transferred to the inner mitochondrial membrane to continue cardiolipin synthesis. Fourth, magnesium-dependent phosphatidate cytidylyltransferase catalyzes the conversion of PA into CDP-diacylglycerol. Fifth, CDP-diacylglycerol--glycerol-3-phosphate 3-phosphatidyltransferase synthesizes phosphatidylglycerophosphate (PGP). Sixth, phosphatidylglycerophosphatase and protein-tyrosine phosphatase dephosphorylates PGP to form phosphatidylglycerol (PG). Last, cardiolipin synthase catalyzes the synthesis of cardiolipin by transferring a phosphatidyl group from a second CDP-diacylglycerol to PG. It requires a divalent metal cation cofactor.

References:
PMID 3027100, PMID 3755721, PMID 3015943, PMID 1721057, PMID 16682971, PMID 16141072